Pathway: Metabolic pathways - Streptomyces sp. 769 (part 8 of 10)
KEGG pathway stre01100
Organism: Streptomyces sp. 769 (Prokaryotes > Bacteria > Actinomycetota > Streptomyces)
The steps and any description are KEGG's general ones. This genome's genes are matched to them by orthology.

Further reactions
  Folinic acid <=> 5,10-Methenyltetrahydrofolate. ATP + Folinic acid + H+ <=> ADP + Orthophosphate + 5,10-Methenyltetrahydrofolate (R02301, EC 6.3.3.2). Catalysed by 5-formyltetrahydrofolate cyclo-ligase: GZL_05258.
  Tetrahydrofolate <=> 10-Formyltetrahydrofolate. L-Methionyl-tRNA + 10-Formyltetrahydrofolate <=> Tetrahydrofolate + N-Formylmethionyl-tRNA (R03940, EC 2.1.2.9). Catalysed by methionyl-tRNA formyltransferase: GZL_07226, GZL_07526.
  Tetrahydrofolate <=> 5,10-Methenyltetrahydrofolate. 5'-Phosphoribosylglycinamide + 5,10-Methenyltetrahydrofolate + H2O <=> 5'-Phosphoribosyl-N-formylglycinamide + Tetrahydrofolate (R04326, EC 2.1.2.2). Catalysed by phosphoribosylglycinamide formyltransferase 1: GZL_03876.
  Thiosulfate <=> Sulfite. Thiosulfate + Cyanide ion <=> Sulfite + Thiocyanate (R01931, EC 2.8.1.1). Catalysed by thiosulfate/3-mercaptopyruvate sulfurtransferase: GZL_02124, GZL_02876, GZL_04142.
  Adenylyl sulfate <=> P1,P4-Bis(5'-adenosyl)tetraphosphate. Adenylyl sulfate + ATP <=> Sulfate + P1,P4-Bis(5'-adenosyl)tetraphosphate (R01618, EC 2.7.7.53). Catalysed by ATP adenylyltransferase: GZL_07162.
  AMP <=> Adenosine. ATP + Adenosine <=> ADP + AMP (R00185, EC 2.7.1.20). Catalysed by adenosine kinase: GZL_06364.
  Adenosine <=> Adenine. Adenosine + Orthophosphate <=> Adenine + alpha-D-Ribose 1-phosphate (R01561, EC 2.4.2.1). Catalysed by purine-nucleoside phosphorylase: GZL_03762; purine-nucleoside/S-methyl-5'-thioadenosine phosphorylase / adenosine deaminase: GZL_06439.
  AMP <=> Adenine. AMP + Diphosphate <=> Adenine + 5-Phospho-alpha-D-ribose 1-diphosphate (R00190, EC 2.4.2.7). Catalysed by adenine phosphoribosyltransferase: GZL_07181.
  P1,P4-Bis(5'-adenosyl)tetraphosphate <=> ADP. ADP + ATP <=> Orthophosphate + P1,P4-Bis(5'-adenosyl)tetraphosphate (R00126, EC 2.7.7.53). Catalysed by ATP adenylyltransferase: GZL_07162.
  ATP <=> 3',5'-Cyclic AMP. ATP <=> 3',5'-Cyclic AMP + Diphosphate (R00089, EC 4.6.1.1). Catalysed by adenylate cyclase: GZL_03743.
  3',5'-Cyclic AMP <=> AMP. 3',5'-Cyclic AMP + H2O <=> AMP (R00191, EC 3.1.4.53). Catalysed by 3',5'-cyclic-AMP phosphodiesterase: GZL_08358.
  dATP <=> dADP. dATP + Pyruvate <=> dADP + Phosphoenolpyruvate (R01138, EC 2.7.1.40). Catalysed by pyruvate kinase: GZL_03327, GZL_06524.
  dADP <=> dAMP. ATP + dAMP <=> ADP + dADP (R01547, EC 2.7.4.3). Catalysed by adenylate kinase: GZL_05092.
  dAMP <=> Deoxyadenosine. dAMP + H2O <=> Deoxyadenosine + Orthophosphate (R02088, EC 3.1.3.5). Catalysed by 5'-nucleotidase: GZL_04119, GZL_07131; 5'-nucleotidase: GZL_05601.
  Deoxyadenosine <=> Deoxyinosine. Deoxyadenosine + H2O <=> Deoxyinosine + Ammonia (R02556, EC 3.5.4.4). Catalysed by adenosine deaminase: GZL_01802, GZL_03780, GZL_05054, GZL_07832.
  Deoxyadenosine <=> Adenine. Deoxyadenosine + Orthophosphate <=> Adenine + 2-Deoxy-D-ribose 1-phosphate (R02557, EC 2.4.2.1). Catalysed by purine-nucleoside phosphorylase: GZL_03762.
  Methanesulfonic acid <=> Sulfite. Methanesulfonic acid + Reduced FMN + Oxygen <=> FMN + Sulfite + H2O + Formaldehyde (R10206, EC 1.14.14.34, 1.14.14.5). Catalysed by FMN reductase: GZL_02129; alkanesulfonate monooxygenase: GZL_01800, GZL_07038.
  Cob(I)yrinate a,c diamide <=> Adenosyl cobyrinate a,c diamide. Cob(I)yrinate a,c diamide + ATP <=> Adenosyl cobyrinate a,c diamide + Triphosphate (R05220, EC 2.5.1.17). Catalysed by cob(I)alamin adenosyltransferase: GZL_03367; cob(I)alamin adenosyltransferase: GZL_06647.
  1-(5'-Phosphoribosyl)-5-amino-4-imidazolecarboxamide <=> 5-Amino-4-imidazolecarboxyamide. 1-(5'-Phosphoribosyl)-5-amino-4-imidazolecarboxamide + Diphosphate <=> 5-Amino-4-imidazolecarboxyamide + 5-Phospho-alpha-D-ribose 1-diphosphate (R04378, EC 2.4.2.7). Catalysed by adenine phosphoribosyltransferase: GZL_07181.
  Inosine <=> Hypoxanthine. Inosine + H2O <=> Hypoxanthine + D-Ribose (R01770, EC 3.2.2.2). Catalysed by inosine/uridine nucleosidase: GZL_01601.
  Hypoxanthine <=> Adenine. Adenine + H2O <=> Hypoxanthine + Ammonia (R01244, EC 3.5.4.2). Catalysed by adenine deaminase: GZL_05957.
  Hypoxanthine <=> Deoxyinosine. Deoxyinosine + Orthophosphate <=> Hypoxanthine + 2-Deoxy-D-ribose 1-phosphate (R02748, EC 2.4.2.1). Catalysed by purine-nucleoside phosphorylase: GZL_03762.
  IMP <=> Hypoxanthine. IMP + Diphosphate <=> Hypoxanthine + 5-Phospho-alpha-D-ribose 1-diphosphate (R01132, EC 2.4.2.8). Catalysed by hypoxanthine phosphoribosyltransferase: GZL_04278.
  IMP <=> GMP. IMP + Ammonia + NADP+ <=> GMP + NADPH + H+ (R01134, EC 1.7.1.7). Catalysed by GMP reductase: GZL_07234.
  Dimethylallyl diphosphate <=> tRNA containing 6-isopentenyladenosine. Dimethylallyl diphosphate + tRNA adenine <=> Diphosphate + tRNA containing 6-isopentenyladenosine (R01122, EC 2.5.1.75). Catalysed by tRNA dimethylallyltransferase: GZL_02967.
  3-Methyl-2-oxobutanoic acid <=> L-Valine. L-Valine + Pyruvate <=> 3-Methyl-2-oxobutanoic acid + L-Alanine (R01215, EC 2.6.1.66). Catalysed by alanine-synthesizing transaminase: GZL_01886, GZL_03683.
  3-Methyl-2-oxobutanoic acid <=> L-Valine. L-Valine + H2O + NAD+ <=> 3-Methyl-2-oxobutanoic acid + Ammonia + NADH + H+ (R01434, EC 1.4.1.23). Catalysed by valine dehydrogenase (NAD+): GZL_04879.
  3-Methyl-2-oxobutanoic acid <=> [Dihydrolipoyllysine-residue (2-methylpropanoyl)transferase] S-(2-methylpropanoyl)dihydrolipoyllysine. 3-Methyl-2-oxobutanoic acid + Enzyme N6-(lipoyl)lysine <=> [Dihydrolipoyllysine-residue (2-methylpropanoyl)transferase] S-(2-methylpropanoyl)dihydrolipoyllysine + CO2 (R01701, EC 1.2.4.4). Catalysed by 2-oxoisovalerate dehydrogenase E1 component subunit alpha: GZL_04732, GZL_04748; 2-oxoisovalerate dehydrogenase E1 component subunit beta: GZL_04733, GZL_04749.
  2-Oxobutanoate <=> 2-(alpha-Hydroxypropyl)thiamine diphosphate. 2-Oxobutanoate + Thiamin diphosphate <=> 2-(alpha-Hydroxypropyl)thiamine diphosphate + CO2 (R10996, EC 1.2.4.4). Catalysed by 2-oxoisovalerate dehydrogenase E1 component subunit alpha: GZL_04732, GZL_04748; 2-oxoisovalerate dehydrogenase E1 component subunit beta: GZL_04733, GZL_04749.
  2-(alpha-Hydroxypropyl)thiamine diphosphate <=> Enzyme N6-(S-propyldihydrolipoyl)lysine. 2-(alpha-Hydroxypropyl)thiamine diphosphate + Enzyme N6-(lipoyl)lysine <=> Enzyme N6-(S-propyldihydrolipoyl)lysine + Thiamin diphosphate (R10997, EC 1.2.4.4). Catalysed by 2-oxoisovalerate dehydrogenase E1 component subunit alpha: GZL_04732, GZL_04748; 2-oxoisovalerate dehydrogenase E1 component subunit beta: GZL_04733, GZL_04749.
  (S)-3-Methyl-2-oxopentanoic acid <=> [Dihydrolipoyllysine-residue (2-methylpropanoyl)transferase] S-(2-methylbutanoyl)dihydrolipoyllysine. (S)-3-Methyl-2-oxopentanoic acid + Enzyme N6-(lipoyl)lysine <=> [Dihydrolipoyllysine-residue (2-methylpropanoyl)transferase] S-(2-methylbutanoyl)dihydrolipoyllysine + CO2 (R04225, EC 1.2.4.4). Catalysed by 2-oxoisovalerate dehydrogenase E1 component subunit alpha: GZL_04732, GZL_04748; 2-oxoisovalerate dehydrogenase E1 component subunit beta: GZL_04733, GZL_04749.
  (S)-2-Methylbutanoyl-CoA <=> [Dihydrolipoyllysine-residue (2-methylpropanoyl)transferase] S-(2-methylbutanoyl)dihydrolipoyllysine. (S)-2-Methylbutanoyl-CoA + Enzyme N6-(dihydrolipoyl)lysine <=> CoA + [Dihydrolipoyllysine-residue (2-methylpropanoyl)transferase] S-(2-methylbutanoyl)dihydrolipoyllysine (R03174, EC 2.3.1.168). Catalysed by 2-oxoisovalerate dehydrogenase E2 component (dihydrolipoyl transacylase): GZL_04734, GZL_04750.
  D-Fructose <=> D-Fructose 6-phosphate. ATP + D-Fructose <=> ADP + D-Fructose 6-phosphate (R00760, EC 2.7.1.4). Catalysed by fructokinase: GZL_06577.
  D-Fructose 1-phosphate <=> Glycerone phosphate. D-Fructose 1-phosphate <=> Glycerone phosphate + D-Glyceraldehyde (R02568, EC 4.1.2.13). Catalysed by fructose-bisphosphate aldolase, class II: GZL_02036, GZL_04844.
  D-Fructose 1-phosphate <=> D-Fructose 1,6-bisphosphate. ATP + D-Fructose 1-phosphate <=> ADP + D-Fructose 1,6-bisphosphate (R13203, EC 2.7.1.56). Catalysed by 1-phosphofructokinase: GZL_05223.
  D-Fructose <=> D-Fructose 1-phosphate. Protein N(pi)-phospho-L-histidine + D-Fructose <=> Protein histidine + D-Fructose 1-phosphate (R03232, EC 2.7.1.202). Catalysed by fructose PTS system EIIBC or EIIC component: GZL_05224.
  alpha-D-Glucose <=> beta-D-Glucose (R01602, EC 5.1.3.3). Catalysed by aldose 1-epimerase: GZL_04842.
  beta-D-Glucose <=> beta-D-Glucose 6-phosphate. ATP + beta-D-Glucose <=> ADP + beta-D-Glucose 6-phosphate (R01600, EC 2.7.1.2). Catalysed by glucokinase: GZL_02579, GZL_04053, GZL_06390, GZL_07326.
  beta-D-Glucose <=> beta-D-Glucose 6-phosphate. Polyphosphate + beta-D-Glucose <=> Polyphosphate + beta-D-Glucose 6-phosphate (R02187, EC 2.7.1.63). Catalysed by polyphosphate glucokinase: GZL_03616.
  alpha-D-Glucose 6-phosphate <=> alpha-D-Glucose. Protein N(pi)-phospho-L-histidine + D-Glucose <=> Protein histidine + alpha-D-Glucose 6-phosphate (R02738, EC 2.7.1.199). Catalysed by sugar PTS system EIIA component: GZL_07471.
  CTP <=> CMP. CTP + H2O <=> CMP + Diphosphate (R00515, EC 3.6.1.-). Catalysed by nucleoside triphosphate pyrophosphatase: GZL_03752.
  CMP <=> Cytidine. CMP + H2O <=> Cytidine + Orthophosphate (R00511, EC 3.1.3.5). Catalysed by 5'-nucleotidase: GZL_04119, GZL_07131; 5'-nucleotidase: GZL_05601.
  Cytidine <=> Uridine. Cytidine + H2O <=> Uridine + Ammonia (R01878, EC 3.5.4.5). Catalysed by cytidine deaminase: GZL_03793.
  Uridine <=> Uracil. Uridine + H2O <=> Uracil + D-Ribose (R01080, EC 3.2.2.3). Catalysed by inosine/uridine nucleosidase: GZL_01601.
  Uracil <=> Cytosine. Cytosine + H2O <=> Uracil + Ammonia (R00974, EC 3.5.4.1). Catalysed by cytosine/creatinine deaminase: GZL_05049; cytosine/creatinine deaminase: GZL_04970.
  CMP <=> Cytidine. ATP + Cytidine <=> ADP + CMP (R00513, EC 2.7.1.48). Catalysed by uridine kinase: GZL_03772.
  CMP <=> Cytidine. UTP + Cytidine <=> UDP + CMP (R00516). Catalysed by uridine kinase: GZL_03772.
  CMP <=> Cytidine. GTP + Cytidine <=> GDP + CMP (R00517, EC 2.7.1.48). Catalysed by uridine kinase: GZL_03772.
  CMP <=> Cytidine. dATP + Cytidine <=> dADP + CMP (R01548). Catalysed by uridine kinase: GZL_03772.
  CMP <=> Cytidine. dGTP + Cytidine <=> dGDP + CMP (R02091). Catalysed by uridine kinase: GZL_03772.
  CMP <=> Cytidine. dCTP + Cytidine <=> dCDP + CMP (R02371). Catalysed by uridine kinase: GZL_03772.
  CMP <=> Cytidine. dUTP + Cytidine <=> dUDP + CMP (R02372). Catalysed by uridine kinase: GZL_03772.
  CDP <=> CMP. ATP + CMP <=> ADP + CDP (R00512, EC 2.7.4.25). Catalysed by CMP/dCMP kinase: GZL_06759.
  dCTP <=> dUTP. dCTP + H2O <=> dUTP + Ammonia (R02325, EC 3.5.4.13). Catalysed by dCTP deaminase: GZL_04822.
  dUDP <=> dUMP. ATP + dUMP <=> ADP + dUDP (R02098, EC 2.7.4.9). Catalysed by dTMP kinase: GZL_04340.
  D-Proline <=> 1-Pyrroline-2-carboxylate. D-Proline + Oxygen <=> 1-Pyrroline-2-carboxylate + Hydrogen peroxide (R02894, EC 1.4.3.3). Catalysed by D-amino-acid oxidase: GZL_02007.
  L-Serine <=> D-Serine (R00589, EC 5.1.1.10). Catalysed by amino-acid racemase: GZL_08391.
  L-Serine <=> Dehydroalanine. L-Serine <=> Dehydroalanine + H2O (R00590, EC 4.3.1.17). Catalysed by L-serine dehydratase: GZL_03281.
  L-Serine <=> L-Cysteine. L-Serine + Hydrogen sulfide <=> L-Cysteine + H2O (R00891, EC 4.2.1.22). Catalysed by cystathionine beta-synthase: GZL_01722, GZL_05378, GZL_09233.
  L-Serine <=> 5,10-Methylenetetrahydromethanopterin. L-Serine + 5,6,7,8-Tetrahydromethanopterin <=> 5,10-Methylenetetrahydromethanopterin + Glycine + H2O (R09099, EC 2.1.2.1). Catalysed by glycine hydroxymethyltransferase: GZL_03280, GZL_03382, GZL_03838, GZL_08949.
  D-Glycerate <=> 2-Hydroxy-3-oxopropanoate. D-Glycerate + NAD+ <=> 2-Hydroxy-3-oxopropanoate + NADH + H+ (R01745, EC 1.1.1.60). Catalysed by 2-hydroxy-3-oxopropionate reductase: GZL_01287, GZL_02620.
  D-Glycerate <=> 2-Hydroxy-3-oxopropanoate. D-Glycerate + NADP+ <=> 2-Hydroxy-3-oxopropanoate + NADPH + H+ (R01747, EC 1.1.1.60). Catalysed by 2-hydroxy-3-oxopropionate reductase: GZL_01287, GZL_02620.
  Chitin <=> N-Acetyl-D-glucosamine. Chitin + H2O <=> N-Acetyl-D-glucosamine + Chitin (R01206, EC 3.2.1.14). Catalysed by chitinase: GZL_00275, GZL_00924, GZL_00970, GZL_01550.
  Chitosan <=> D-Glucosaminide. Chitosan + H2O <=> D-Glucosaminide + Chitosan (R02833, EC 3.2.1.132). Catalysed by chitosanase: GZL_02610, GZL_05266.
  Chitin <=> Chitobiose. Chitin + H2O <=> Chitobiose + Chitin (R02334, EC 3.2.1.14). Catalysed by chitinase: GZL_00275, GZL_00924, GZL_00970, GZL_01550.
  Chitobiose <=> N-Acetyl-D-glucosamine. Chitobiose + H2O <=> 2 N-Acetyl-D-glucosamine (R00022, EC 3.2.1.52). Catalysed by beta-N-acetylhexosaminidase: GZL_03472, GZL_05680; hexosaminidase: GZL_03818, GZL_05516, GZL_05649.
  Uroporphyrinogen I <=> Coproporphyrinogen I. Uroporphyrinogen I <=> Coproporphyrinogen I + 4 CO2 (R04972, EC 4.1.1.37). Catalysed by uroporphyrinogen decarboxylase: GZL_02783.
  Heme <=> Heme O. Heme + H2O + trans,trans-Farnesyl diphosphate <=> Heme O + Diphosphate (R07411, EC 2.5.1.141). Catalysed by heme o synthase: GZL_06601.
  Heme O <=> Heme A. Heme O + H2O + 2 Acceptor <=> Heme A + 2 Reduced acceptor (R07412, EC 1.17.99.9). Catalysed by heme a synthase: GZL_06604.
  Heme <=> Biliverdin. Heme + 6 Reduced ferredoxin + 3 Oxygen + 6 H+ <=> Biliverdin + Fe2+ + CO + 6 Oxidized ferredoxin + 3 H2O (R11579, EC 1.14.15.20). Catalysed by heme oxygenase (biliverdin-producing, ferredoxin): GZL_06256.
  Hydroxyproline <=> L-1-Pyrroline-3-hydroxy-5-carboxylate. Hydroxyproline + NAD+ <=> L-1-Pyrroline-3-hydroxy-5-carboxylate + NADH + H+ (R03291, EC 1.5.1.2). Catalysed by pyrroline-5-carboxylate reductase: GZL_04204, GZL_08439.
  Hydroxyproline <=> L-1-Pyrroline-3-hydroxy-5-carboxylate. Hydroxyproline + NADP+ <=> L-1-Pyrroline-3-hydroxy-5-carboxylate + NADPH + H+ (R03293, EC 1.5.1.2). Catalysed by pyrroline-5-carboxylate reductase: GZL_04204, GZL_08439.
  L-Proline <=> D-Proline (R01255, EC 5.1.1.4). Catalysed by proline racemase: GZL_01778.
  UMP <=> UTP. UTP + H2O <=> UMP + Diphosphate (R00662, EC 3.6.1.-). Catalysed by nucleoside triphosphate pyrophosphatase: GZL_03752.
  UMP <=> Uridine. UMP + H2O <=> Uridine + Orthophosphate (R00963, EC 3.1.3.5). Catalysed by 5'-nucleotidase: GZL_04119, GZL_07131; 5'-nucleotidase: GZL_05601.
  UMP <=> Uracil. UMP + Diphosphate <=> Uracil + 5-Phospho-alpha-D-ribose 1-diphosphate (R00966, EC 2.4.2.9). Catalysed by uracil phosphoribosyltransferase: GZL_04485; pyrimidine operon attenuation protein / uracil phosphoribosyltransferase: GZL_07211.
  UMP <=> Uridine. UTP + Uridine <=> UDP + UMP (R00967). Catalysed by uridine kinase: GZL_03772.
  UMP <=> Uridine. GTP + Uridine <=> GDP + UMP (R00968, EC 2.7.1.48). Catalysed by uridine kinase: GZL_03772.
  UMP <=> Uridine. ITP + Uridine <=> IDP + UMP (R00970). Catalysed by uridine kinase: GZL_03772.
  UMP <=> Uridine. dGTP + Uridine <=> dGDP + UMP (R01880). Catalysed by uridine kinase: GZL_03772.
  UMP <=> Uridine. dTTP + Uridine <=> dTDP + UMP (R02097). Catalysed by uridine kinase: GZL_03772.
  UMP <=> Uridine. dCTP + Uridine <=> dCDP + UMP (R02327). Catalysed by uridine kinase: GZL_03772.
  UMP <=> Uridine. dUTP + Uridine <=> dUDP + UMP (R02332). Catalysed by uridine kinase: GZL_03772.
  Riboflavin <=> FMN. FMN + H2O <=> Riboflavin + Orthophosphate (R00548, EC 3.1.3.102). Catalysed by FMN hydrolase / 5-amino-6-(5-phospho-D-ribitylamino)uracil phosphatase: GZL_03786.
  Thiamin diphosphate <=> Thiamin monophosphate. Thiamin diphosphate + H2O <=> Thiamin monophosphate + Orthophosphate (R00615, EC 3.6.1.15, 3.6.1.-). Catalysed by nucleoside-triphosphatase: GZL_00528; ribosome biogenesis GTPase / thiamine phosphate phosphatase: GZL_02661, GZL_03492.
  Thiamin diphosphate <=> Thiamin triphosphate. Thiamin diphosphate + ADP <=> Thiamin triphosphate + AMP (R11319, EC 2.7.4.3). Catalysed by adenylate kinase: GZL_05092.
  1-Phosphatidyl-D-myo-inositol <=> Inositol 1-phosphate. 1-Phosphatidyl-D-myo-inositol + H2O <=> Inositol 1-phosphate + 1,2-Diacyl-sn-glycerol (R03332, EC 3.1.4.3, 4.6.1.13). Catalysed by phospholipase C: GZL_01153, GZL_02685, GZL_03239, GZL_04967; 1-phosphatidylinositol phosphodiesterase: GZL_01891.
  Inositol 1-phosphate <=> myo-Inositol. Inositol 1-phosphate + H2O <=> myo-Inositol + Orthophosphate (R01185, EC 3.1.3.25). Catalysed by myo-inositol-1(or 4)-monophosphatase: GZL_00465, GZL_02870, GZL_08336.
  myo-Inositol <=> 2,4,6/3,5-Pentahydroxycyclohexanone. myo-Inositol + NAD+ <=> 2,4,6/3,5-Pentahydroxycyclohexanone + NADH + H+ (R01183, EC 1.1.1.18). Catalysed by myo-inositol 2-dehydrogenase / D-chiro-inositol 1-dehydrogenase: GZL_05692, GZL_05697.
  2,4,6/3,5-Pentahydroxycyclohexanone <=> 3D-3,5/4-Trihydroxycyclohexane-1,2-dione. 2,4,6/3,5-Pentahydroxycyclohexanone <=> 3D-3,5/4-Trihydroxycyclohexane-1,2-dione + H2O (R02782, EC 4.2.1.44). Catalysed by inosose dehydratase: GZL_05698.
  3D-3,5/4-Trihydroxycyclohexane-1,2-dione <=> 5-Deoxy-D-glucuronate. 3D-3,5/4-Trihydroxycyclohexane-1,2-dione + H2O <=> 5-Deoxy-D-glucuronate (R08603, EC 3.7.1.22). Catalysed by 3D-(3,5/4)-trihydroxycyclohexane-1,2-dione acylhydrolase (decyclizing): GZL_05703.
  5-Deoxy-D-glucuronate <=> 2-Deoxy-5-keto-D-gluconic acid (R08503, EC 5.3.1.30). Catalysed by 5-deoxy-glucuronate isomerase: GZL_05702.
  1-Phosphatidyl-D-myo-inositol <=> Phosphatidyl-myo-inositol monomannoside. GDP-D-mannose + 1-Phosphatidyl-D-myo-inositol <=> GDP + Phosphatidyl-myo-inositol monomannoside (R12038, EC 2.4.1.345). Catalysed by phosphatidyl-myo-inositol alpha-mannosyltransferase: GZL_07170.
  Phosphatidyl-myo-inositol monomannoside <=> Triacylated phosphatidyl-myo-inositol monomannoside. Acyl-CoA + Phosphatidyl-myo-inositol monomannoside <=> CoA + Triacylated phosphatidyl-myo-inositol monomannoside (R12039, EC 2.3.1.265). Catalysed by phosphatidylinositol dimannoside acyltransferase: GZL_07169.
  Triacylated phosphatidyl-myo-inositol monomannoside <=> Triacylated phosphatidyl-myo-inositol dimannoside. GDP-D-mannose + Triacylated phosphatidyl-myo-inositol monomannoside <=> GDP + Triacylated phosphatidyl-myo-inositol dimannoside (R12041, EC 2.4.1.346). Catalysed by phosphatidyl-myo-inositol dimannoside synthase: GZL_03111.
  Triacylated phosphatidyl-myo-inositol dimannoside <=> Triacylated phosphatidyl-myo-inositol trimannoside. GDP-D-mannose + Triacylated phosphatidyl-myo-inositol dimannoside <=> GDP + Triacylated phosphatidyl-myo-inositol trimannoside (R11994, EC 2.4.1.-). Catalysed by alpha-1,6-mannosyltransferase: GZL_07439.
  Phosphatidyl-myo-inositol monomannoside <=> Phosphatidyl-myo-inositol dimannoside. GDP-D-mannose + Phosphatidyl-myo-inositol monomannoside <=> GDP + Phosphatidyl-myo-inositol dimannoside (R12040, EC 2.4.1.346). Catalysed by phosphatidyl-myo-inositol dimannoside synthase: GZL_03111.
  Phosphatidyl-myo-inositol dimannoside <=> Triacylated phosphatidyl-myo-inositol dimannoside. Acyl-CoA + Phosphatidyl-myo-inositol dimannoside <=> CoA + Triacylated phosphatidyl-myo-inositol dimannoside (R12042, EC 2.3.1.265). Catalysed by phosphatidylinositol dimannoside acyltransferase: GZL_07169.
  Menaquinone <=> Menaquinol. Menaquinone + H+ + NADH <=> Menaquinol + NAD+ (R02964, EC 1.6.5.2). Catalysed by NAD(P)H dehydrogenase (quinone): GZL_00524; NAD(P)H dehydrogenase (quinone): GZL_04297; NAD(P)H dehydrogenase (quinone): GZL_02153.
  4-Hydroxybenzoate <=> 4-Hydroxybenzaldehyde. 4-Hydroxybenzaldehyde + NAD+ + H2O <=> 4-Hydroxybenzoate + NADH + H+ (R01293, EC 1.2.1.28). Catalysed by benzaldehyde dehydrogenase (NAD): GZL_02781.
  4-Hydroxybenzoate <=> 3,4-Dihydroxybenzoate. 4-Hydroxybenzoate + Oxygen + NADPH + H+ <=> 3,4-Dihydroxybenzoate + NADP+ + H2O (R01298, EC 1.14.13.2). Catalysed by p-hydroxybenzoate 3-monooxygenase: GZL_02696, GZL_07357.
  2-Polyprenyl-6-methoxy-1,4-benzoquinone <=> 2-Polyprenyl-3-methyl-6-methoxy-1,4-benzoquinone. 2-Polyprenyl-6-methoxy-1,4-benzoquinone + S-Adenosyl-L-methionine <=> 2-Polyprenyl-3-methyl-6-methoxy-1,4-benzoquinone + S-Adenosyl-L-homocysteine (R08774). Catalysed by demethylmenaquinone methyltransferase / 2-methoxy-6-polyprenyl-1,4-benzoquinol methylase: GZL_04994.
  Links Ubiquinol and Ubiquinone. 2 Ubiquinol + Oxygen + 4 H+ <=> 2 Ubiquinone + 2 H2O + 4 H+ (R11325, EC 7.1.1.7). Catalysed by cytochrome bd ubiquinol oxidase subunit I: GZL_04610; cytochrome bd ubiquinol oxidase subunit II: GZL_04609.
  L-Homocysteine <=> L-Methionine. S-Methyl-L-methionine + L-Homocysteine <=> 2 L-Methionine (R11063, EC 2.1.1.10). Catalysed by homocysteine S-methyltransferase: GZL_01837.
  meso-2,6-Diaminoheptanedioate <=> UDP-N-acetylmuramoyl-L-alanyl-gamma-D-glutamyl-meso-2,6-diaminopimelate. ATP + UDP-N-acetylmuramoyl-L-alanyl-D-glutamate + meso-2,6-Diaminoheptanedioate <=> ADP + Orthophosphate + UDP-N-acetylmuramoyl-L-alanyl-gamma-D-glutamyl-meso-2,6-diaminopimelate (R02788, EC 6.3.2.13). Catalysed by UDP-N-acetylmuramoyl-L-alanyl-D-glutamate--2,6-diaminopimelate ligase: GZL_06431.
  UDP-N-acetylmuramoyl-L-alanyl-gamma-D-glutamyl-meso-2,6-diaminopimelate <=> UDP-N-acetylmuramoyl-L-alanyl-D-glutamyl-6-carboxy-L-lysyl-D-alanyl-D-alanine. ATP + UDP-N-acetylmuramoyl-L-alanyl-gamma-D-glutamyl-meso-2,6-diaminopimelate + D-Alanyl-D-alanine <=> ADP + Orthophosphate + UDP-N-acetylmuramoyl-L-alanyl-D-glutamyl-6-carboxy-L-lysyl-D-alanyl-D-alanine (R04617, EC 6.3.2.10). Catalysed by UDP-N-acetylmuramoyl-tripeptide--D-alanyl-D-alanine ligase: GZL_06432.
  UDP-N-acetylmuramoyl-L-alanyl-D-glutamyl-6-carboxy-L-lysyl-D-alanyl-D-alanine <=> Undecaprenyl-diphospho-N-acetylmuramoyl-L-alanyl-D-glutamyl-meso-2,6-diaminopimeloyl-D-alanyl-D-alanine. UDP-N-acetylmuramoyl-L-alanyl-D-glutamyl-6-carboxy-L-lysyl-D-alanyl-D-alanine + di-trans,poly-cis-Undecaprenyl phosphate <=> UMP + Undecaprenyl-diphospho-N-acetylmuramoyl-L-alanyl-D-glutamyl-meso-2,6-diaminopimeloyl-D-alanyl-D-alanine (R05630, EC 2.7.8.13). Catalysed by phospho-N-acetylmuramoyl-pentapeptide-transferase: GZL_06433.
  Undecaprenyl-diphospho-N-acetylmuramoyl-L-alanyl-D-glutamyl-meso-2,6-diaminopimeloyl-D-alanyl-D-alanine <=> Undecaprenyl-diphospho-N-acetylmuramoyl-(N-acetylglucosamine)-L-alanyl-D-glutamyl-meso-2,6-diaminopimeloyl-D-alanyl-D-alanine. Undecaprenyl-diphospho-N-acetylmuramoyl-L-alanyl-D-glutamyl-meso-2,6-diaminopimeloyl-D-alanyl-D-alanine + UDP-N-acetyl-alpha-D-glucosamine <=> Undecaprenyl-diphospho-N-acetylmuramoyl-(N-acetylglucosamine)-L-alanyl-D-glutamyl-meso-2,6-diaminopimeloyl-D-alanyl-D-alanine + UDP (R05032, EC 2.4.1.227). Catalysed by UDP-N-acetylglucosamine--N-acetylmuramyl-(pentapeptide) pyrophosphoryl-undecaprenol N-acetylglucosamine transferase: GZL_03334, GZL_06436, GZL_p00047.
  Sucrose <=> D-Glucose + D-Fructose. Sucrose + H2O <=> D-Fructose + D-Glucose (R00801, EC 3.2.1.20). Catalysed by alpha-glucosidase: GZL_02310, GZL_06291, GZL_06296, GZL_07464.
  UDP-glucose <=> alpha,alpha'-Trehalose 6-phosphate. UDP-glucose + alpha-D-Glucose 6-phosphate <=> UDP + alpha,alpha'-Trehalose 6-phosphate (R02737, EC 2.4.1.15). Catalysed by trehalose 6-phosphate synthase: GZL_04047.
  alpha,alpha'-Trehalose 6-phosphate <=> alpha,alpha-Trehalose. alpha,alpha'-Trehalose 6-phosphate + H2O <=> alpha,alpha-Trehalose + Orthophosphate (R02778, EC 3.1.3.12). Catalysed by trehalose 6-phosphate phosphatase: GZL_04050.
  Cellobiose <=> D-Glucose. Cellobiose + H2O <=> 2 D-Glucose (R00306, EC 3.2.1.21). Catalysed by beta-glucosidase: GZL_01716, GZL_03699, GZL_06093; beta-glucosidase: GZL_05871.
  Cellulose <=> Cellodextrin. Cellulose + H2O <=> Cellulose + Cellodextrin (R11307, EC 3.2.1.4). Catalysed by endoglucanase: GZL_08340.
  Cellodextrin <=> Cellobiose. Cellodextrin + (n-2) H2O <=> (n-2) D-Glucose + Cellobiose (R02887, EC 3.2.1.21). Catalysed by beta-glucosidase: GZL_01716, GZL_03699, GZL_06093; beta-glucosidase: GZL_05871.
  Cellodextrin <=> Cellobiose (R11308, EC 3.2.1.4). Catalysed by endoglucanase: GZL_08340.
  beta-D-Glucoside <=> D-Glucose. beta-D-Glucoside + H2O <=> D-Glucose + ROH (R03527, EC 3.2.1.21). Catalysed by beta-glucosidase: GZL_01716, GZL_03699, GZL_06093; beta-glucosidase: GZL_05871.
  D-Glucuronolactone <=> D-Glucarate. D-Glucuronolactone + NAD+ + 2 H2O <=> D-Glucarate + NADH + H+ (R02957, EC 1.2.1.3). Catalysed by aldehyde dehydrogenase (NAD+): GZL_00290, GZL_00686, GZL_03769, GZL_04301, GZL_06181, GZL_06821.
  D-Glucarate <=> 5-Dehydro-4-deoxy-D-glucarate. D-Glucarate <=> 5-Dehydro-4-deoxy-D-glucarate + H2O (R02752, EC 4.2.1.40). Catalysed by glucarate dehydratase: GZL_05860.
  5-Dehydro-4-deoxy-D-glucarate <=> 2,5-Dioxopentanoate. 5-Dehydro-4-deoxy-D-glucarate <=> 2,5-Dioxopentanoate + H2O + CO2 (R02279, EC 4.2.1.41). Catalysed by 5-dehydro-4-deoxyglucarate dehydratase: GZL_06627.
  2,5-Dioxopentanoate <=> 2-Oxoglutarate. 2,5-Dioxopentanoate + NAD+ + H2O <=> 2-Oxoglutarate + NADH + H+ (R11768, EC 1.2.1.-). Catalysed by alpha-ketoglutaric semialdehyde dehydrogenase: GZL_01780.
  D-Glucarate <=> 2-Dehydro-3-deoxy-D-glucarate. D-Glucarate <=> 2-Dehydro-3-deoxy-D-glucarate + H2O (R08056, EC 4.2.1.40). Catalysed by glucarate dehydratase: GZL_05860.
  O-Succinyl-L-homoserine <=> 2-Oxobutanoate. O-Succinyl-L-homoserine + H2O <=> 2-Oxobutanoate + Succinate + Ammonia (R00999, EC 2.5.1.48). Catalysed by cystathionine gamma-synthase: GZL_03729.
  O-Succinyl-L-homoserine <=> L-Homocysteine. O-Succinyl-L-homoserine + Hydrogen sulfide <=> L-Homocysteine + Succinate (R01288, EC 2.5.1.48). Catalysed by cystathionine gamma-synthase: GZL_03729.
  Indole-3-acetaldehyde <=> Indole-3-acetate. Indole-3-acetaldehyde + NAD+ + H2O <=> Indole-3-acetate + NADH + H+ (R02678, EC 1.2.1.3). Catalysed by aldehyde dehydrogenase (NAD+): GZL_00290, GZL_00686, GZL_03769, GZL_04301, GZL_06181, GZL_06821.
  (Indol-3-yl)acetamide <=> Indole-3-acetate. (Indol-3-yl)acetamide + H2O <=> Indole-3-acetate + Ammonia (R03096, EC 3.5.1.4). Catalysed by amidase: GZL_02556, GZL_06829, GZL_07654, GZL_08087, GZL_08556, GZL_08921.
  L-Formylkynurenine <=> Formylanthranilate. L-Formylkynurenine + H2O <=> Formylanthranilate + L-Alanine (R03936, EC 3.7.1.3). Catalysed by kynureninase: GZL_04848.
  Anthranilate <=> L-Kynurenine. L-Kynurenine + H2O <=> Anthranilate + L-Alanine (R00987, EC 3.7.1.3). Catalysed by kynureninase: GZL_04848.
  3-Hydroxyanthranilate <=> Cinnavalininate. 2 3-Hydroxyanthranilate + 4 Oxygen <=> Cinnavalininate + 2 Superoxide + 2 Hydrogen peroxide + 2 H+ (R02670, EC 1.11.1.21, 1.11.1.6). Catalysed by catalase: GZL_02622, GZL_03497; catalase-peroxidase: GZL_00676.
  Nicotinate D-ribonucleotide <=> Nicotinate. Nicotinate D-ribonucleotide + Diphosphate + ADP + Orthophosphate <=> Nicotinate + 5-Phospho-alpha-D-ribose 1-diphosphate + ATP + H2O + H+ (R01724, EC 6.3.4.21). Catalysed by nicotinate phosphoribosyltransferase: GZL_00369, GZL_01459, GZL_05552.
  Nicotinate <=> Nicotinamide. Nicotinamide + H2O <=> Nicotinate + Ammonia (R01268, EC 3.5.1.19). Catalysed by nicotinamidase/pyrazinamidase: GZL_00979, GZL_05551.
  Nicotinate D-ribonucleotide <=> Deamino-NAD+. Deamino-NAD+ + H2O <=> AMP + Nicotinate D-ribonucleotide (R03004, EC 3.6.1.22). Catalysed by NAD+ diphosphatase: GZL_03521.
  Nicotinate D-ribonucleotide <=> Nicotinate D-ribonucleoside. Nicotinate D-ribonucleotide + H2O <=> Nicotinate D-ribonucleoside + Orthophosphate (R03346, EC 3.1.3.5). Catalysed by 5'-nucleotidase: GZL_04119, GZL_07131; 5'-nucleotidase: GZL_05601.
  Nicotinate D-ribonucleoside <=> Nicotinate. Nicotinate D-ribonucleoside + Orthophosphate <=> Nicotinate + alpha-D-Ribose 1-phosphate + H+ (R02295, EC 2.4.2.1). Catalysed by purine-nucleoside phosphorylase: GZL_03762.
  NAD+ <=> NADP+. ATP + NAD+ <=> ADP + NADP+ (R00104, EC 2.7.1.23). Catalysed by NAD+ kinase: GZL_00574, GZL_06736.
  dGDP <=> dGTP. dGTP + Pyruvate <=> dGDP + Phosphoenolpyruvate (R01858, EC 2.7.1.40). Catalysed by pyruvate kinase: GZL_03327, GZL_06524.
  dGDP <=> dGMP. ATP + dGMP <=> ADP + dGDP (R02090, EC 2.7.4.8). Catalysed by guanylate kinase: GZL_07220.
  dCDP <=> dCMP. ATP + dCMP <=> ADP + dCDP (R01665, EC 2.7.4.25). Catalysed by CMP/dCMP kinase: GZL_06759.
  Links Enzyme N6-(lipoyl)lysine + 4-Methyl-2-oxopentanoate and [Dihydrolipoyllysine-residue (2-methylpropanoyl)transferase] S-(3-methylbutanoyl)dihydrolipoyllysine. 4-Methyl-2-oxopentanoate + Enzyme N6-(lipoyl)lysine <=> [Dihydrolipoyllysine-residue (2-methylpropanoyl)transferase] S-(3-methylbutanoyl)dihydrolipoyllysine + CO2 (R01702, EC 1.2.4.4). Catalysed by 2-oxoisovalerate dehydrogenase E1 component subunit alpha: GZL_04732, GZL_04748; 2-oxoisovalerate dehydrogenase E1 component subunit beta: GZL_04733, GZL_04749.
